A KEGG organism pathway
Organism: Shewanella sp. MR-7 (Prokaryotes > Bacteria > other Gammaproteobacteria > Shewanella)
Projected from a reference pathway through KEGG orthologs, so not all of it need apply to this organism.
Only part of this genome's gene assignments is listed here.

## Reactions
Cadaverine + FADH2 + Oxygen <=> N-Hydroxycadaverine + FAD + H2O (R13598, EC 1.14.13.-). Catalysed by putrescine/cadaverine/1,3-diaminopropane N-hydroxylase: Shewmr7_1520.

The pathway described above: Biosynthesis of various siderophores - Shewanella sp. MR-7
KEGG pathway shm00975
Class: Metabolism > Biosynthesis of other secondary metabolites
